Cardiolipin Biosynthesis CL(i-12:0/18:2(9Z,11Z)/a-17:0/i-14:0)[rac] (SMP0353557)

Organism: Homo sapiens
Category: Metabolite Pathway / Metabolic

Description:
Cardiolipin (CL) is an important component of the inner mitochondrial membrane where it constitutes about 20% of the total lipid composition. It is essential for the optimal function of numerous enzymes that are involved in mitochondrial energy metabolism (Wikipedia). Cardiolipin biosynthesis occurs mainly in the mitochondria, but there also exists an alternative synthesis route for CDP-diacylglycerol that takes place in the endoplasmic reticulum. This second route may supplement this pathway. All membrane-localized enzymes are coloured dark green in the image. First, dihydroxyacetone phosphate (or glycerone phosphate) from glycolysis is used by the cytosolic enzyme glycerol-3-phosphate dehydrogenase [NAD(+)] to synthesize sn-glycerol 3-phosphate. Second, the mitochondrial outer membrane enzyme glycerol-3-phosphate acyltransferase esterifies an acyl-group to the sn-1 position of sn-glycerol 3-phosphate to form 1-acyl-sn-glycerol 3-phosphate (lysophosphatidic acid or LPA). Third, the enzyme 1-acyl-sn-glycerol-3-phosphate acyltransferase converts LPA into phosphatidic acid (PA or 1,2-diacyl-sn-glycerol 3-phosphate) by esterifying an acyl-group to the sn-2 position of the glycerol backbone. PA is then transferred to the inner mitochondrial membrane to continue cardiolipin synthesis. Fourth, magnesium-dependent phosphatidate cytidylyltransferase catalyzes the conversion of PA into CDP-diacylglycerol. Fifth, CDP-diacylglycerol--glycerol-3-phosphate 3-phosphatidyltransferase synthesizes phosphatidylglycerophosphate (PGP). Sixth, phosphatidylglycerophosphatase and protein-tyrosine phosphatase dephosphorylates PGP to form phosphatidylglycerol (PG). Last, cardiolipin synthase catalyzes the synthesis of cardiolipin by transferring a phosphatidyl group from a second CDP-diacylglycerol to PG. It requires a divalent metal cation cofactor.

Reactions among these elements:
1. Dihydroxyacetone phosphate + NADH => Glycerol 3-phosphate + NAD; catalysed by Glycerol-3-phosphate dehydrogenase [NAD(+)], cytoplasmic (GPD1)
2. Isododecanoyl-CoA + Glycerol 3-phosphate => Coenzyme A + LysoPA(i-12:0/0:0); catalysed by Glycerol-3-phosphate acyltransferase (GPAM)
3. LysoPA(i-12:0/0:0) + (9Z,11Z)-Octadecadienoyl-CoA => PA(i-12:0/18:2(9Z,11Z)) + Coenzyme A; catalysed by 1-Acyl-sn-glycerol-3-phosphate acyltransferase epsilon (AGPAT5)
4. Cytidine triphosphate + PA(i-12:0/18:2(9Z,11Z)) => Pyrophosphate + CDP-DG(i-12:0/18:2(9Z,11Z)); catalysed by Phosphatidate cytidylyltransferase 2 (CDS2)
5. CDP-DG(i-12:0/18:2(9Z,11Z)) + Glycerol 3-phosphate => PGP(i-12:0/18:2(9Z,11Z)) + Cytidine monophosphate; catalysed by CDP-diacylglycerol--glycerol-3-phosphate 3-phosphatidyltransferase, mitochondrial (PGS1)

Proteins:
Glycerol-3-phosphate dehydrogenase [NAD(+)], cytoplasmic (GPD1, P21695); 1-Acyl-sn-glycerol-3-phosphate acyltransferase epsilon (AGPAT5, Q9NUQ2); Phosphatidate cytidylyltransferase 2 (CDS2, O95674); CDP-diacylglycerol--glycerol-3-phosphate 3-phosphatidyltransferase, mitochondrial (PGS1, Q32NB8); Phosphatidylglycerophosphatase and protein-tyrosine phosphatase 1 (PTPMT1, Q8WUK0); Cardiolipin synthase (CRLS1, Q9UJA2); Glycerol-3-phosphate acyltransferase

Genes in the diagram:
GPAM

Metabolites:
(9Z,11Z)-Octadecadienoyl-CoA; CDP-DG(a-17:0/i-14:0); CDP-DG(i-12:0/18:2(9Z,11Z)); Coenzyme A; Cytidine monophosphate; Cytidine triphosphate; Dihydroxyacetone phosphate; Glycerol 3-phosphate; Hydrogen Ion; Isododecanoyl-CoA; LysoPA(i-12:0/0:0); NAD; NADH; PA(i-12:0/18:2(9Z,11Z)); PG(16:0/16:0); PGP(i-12:0/18:2(9Z,11Z)); Phosphate; Pyrophosphate; Water

References:
PMID 16678169, PMID 21173190, PMID 22409430, PMID 16460752, PMID 24549054, PMID 7772607, PMID 14702039, PMID 17974005